pyrimidine deoxyribonucleotide phosphorylation in an organism or community that the file does not name
Subsystem of protein (wtscott31/megasphaera-mjr8396c-gem), a genome-scale metabolic model of an organism or community that the file does not name. It holds 8 reactions and 3 genes.

- ADP + 2'-Deoxy-5-hydroxymethylcytidine-5'-diphosphate <-> H+ + ATP + 5-Hydroxymethyldeoxycytidylate in the cytosol. ATP:5-hydroxymethyldeoxycytidylate phosphotransferase (EC 2.7.4.12, 2.7.4.13, 2.7.4.9), encoded by WP_003807542.1.
- H+ + ATP + UMP <-> ADP + UDP in the cytosol. ATP:UMP phosphotransferase (EC 2.7.4.22, 2.7.4.14), encoded by WP_003809324.1.
- H+ + ATP + CMP -> ADP + CDP in the cytosol. ATP:CMP phosphotransferase (EC 2.7.4.22, 2.7.4.14), encoded by WP_003809324.1.
- H+ + ATP + dCMP <-> ADP + dCDP in the cytosol. ATP:dCMP phosphotransferase (EC 2.7.4.22, 2.7.4.14), encoded by WP_003809324.1.
- H+ + ATP + dGMP <-> ADP + dGDP in the cytosol. ATP:(d)GMP phosphotransferase (EC 2.7.4.12, 2.7.4.13, 2.7.4.9), encoded by WP_003807542.1 or WP_003808618.1.
- H+ + ATP + dTMP <-> ADP + dTDP in the cytosol. ATP:dTMP phosphotransferase (EC 2.7.4.12, 2.7.4.13, 2.7.4.9), encoded by WP_003807542.1.
- H+ + ATP + dUMP <-> ADP + dUDP in the cytosol. ATP:dUMP phosphotransferase (EC 2.7.4.12, 2.7.4.13, 2.7.4.9), encoded by WP_003807542.1.
- ATP + Deoxynucleoside phosphate <-> ADP + Deoxynucleoside diphosphate in the cytosol. ATP:deoxynucleoside-phosphate phosphotransferase (EC 2.7.4.12, 2.7.4.13, 2.7.4.9), encoded by WP_003807542.1.